Organism: Homo sapiens
Category: Metabolic

## Description
A triglyceride (TG, triacylglycerol, TAG, or triacylglyceride) is an ester derived from glycerol and three fatty acids. Triglycerides are the main constituents of body fat in humans and other animals, as well as vegetable fat. They are also present in the blood to enable the bidirectional transference of adipose fat and blood glucose from the liver, and are a major component of human skin oils. (Wikipedia) De novo biosynthesis of triglycerides is also known as the phosphatidic acid pathway, and it is mainly associated with the liver and adipose tissue. All membrane-localized enzymes are coloured dark green in the image. First, dihydroxyacetone phosphate (or glycerone phosphate) from glycolysis is used by the cytosolic enzyme glycerol-3-phosphate dehydrogenase [NAD(+)] to synthesize sn-glycerol 3-phosphate. Second, the mitochondrial outer membrane enzyme glycerol-3-phosphate acyltransferase esterifies an acyl-group to the sn-1 position of sn-glycerol 3-phosphate to form 1-acyl-sn-glycerol 3-phosphate (lysophosphatidic acid or LPA). The next three steps are localized to the endoplasmic reticulum membrane. The enzyme 1-acyl-sn-glycerol-3-phosphate acyltransferase converts LPA into phosphatidic acid (1,2-diacyl-sn-glycerol 3-phosphate) by esterifying an acyl-group to the sn-2 position of the glycerol backbone. Next, magnesium-dependent phosphatidate phosphatase catalyzes the conversion of phosphatidic acid into diacylglycerol. Last, the enzyme diacylglycerol O-acyltransferase synthesizes triacylglycerol from diacylglycerol and a fatty acyl-CoA.

## Steps
1. NADH + Dihydroxyacetone phosphate + Hydrogen Ion => NAD + Glycerol 3-phosphate; catalyst: Glycerol-3-phosphate dehydrogenase [NAD(+)], cytoplasmic (GPD1)
2. Palmitoleyl-CoA + Glycerol 3-phosphate => Coenzyme A + LPA(16:1(9Z)/0:0); catalyst: Glycerol-3-phosphate acyltransferase 1, mitochondrial (GPAM)
3. LPA(16:1(9Z)/0:0) + alpha-Linolenoyl-CoA => Coenzyme A + PA(16:1(9Z)/18:3(9Z,12Z,15Z)); catalyst: 1-acyl-sn-glycerol-3-phosphate acyltransferase alpha (AGPAT1)
4. Water + PA(16:1(9Z)/18:3(9Z,12Z,15Z)) => DG(16:1(9Z)/18:3(9Z,12Z,15Z)/0:0) + Phosphate; catalyst: Phosphatidate phosphatase LPIN1 (LPIN1)
5. DG(16:1(9Z)/18:3(9Z,12Z,15Z)/0:0) + Dihomo-gamma-Linolenoyl-CoA => TG(16:1(9Z)/18:3(9Z,12Z,15Z)/20:3(8Z,11Z,14Z)) + Coenzyme A; catalyst: Diacylglycerol O-acyltransferase 1 (DGAT1)

## Linked pathways
Glycolysis via Dihydroxyacetone phosphate

## Proteins
Glycerol-3-phosphate acyltransferase 1, mitochondrial (GPAM, Q9HCL2); Glycerol-3-phosphate dehydrogenase [NAD(+)], cytoplasmic (GPD1, P21695); 1-acyl-sn-glycerol-3-phosphate acyltransferase alpha (AGPAT1, Q99943); Diacylglycerol O-acyltransferase 1 (DGAT1, O75907); Phosphatidate phosphatase LPIN1 (LPIN1, Q14693)

## Metabolites
Coenzyme A; DG(16:1(9Z)/18:3(9Z,12Z,15Z)/0:0); Dihomo-gamma-Linolenoyl-CoA; Dihydroxyacetone phosphate; Glycerol 3-phosphate; Hydrogen Ion; LPA(16:1(9Z)/0:0); NAD; NADH; PA(16:1(9Z)/18:3(9Z,12Z,15Z)); Palmitoleyl-CoA; Phosphate; TG(16:1(9Z)/18:3(9Z,12Z,15Z)/20:3(8Z,11Z,14Z)); Water; alpha-Linolenoyl-CoA

## References
PMID 18238778, PMID 21873652, PMID 16214399, PMID 8944226, PMID 24549054, PMID 7772607, PMID 14702039, PMID 17974005

Pathway: De Novo Triacylglycerol Biosynthesis TG(16:1(9Z)/18:3(9Z,12Z,15Z)/20:3(8Z,11Z,14Z)) (SMP0032858, PW033758)